39486.0 (lanl/friendlyNets): glycine biosynthesis II
Organism: Dorea formicigenerans
3 reactions.
The model file names no subsystems; reactions are grouped by the subsystem or pathway that their identifiers have in BiGG, VMH, KEGG or MetaCyc, so a group may be only a fragment of its pathway.

- DIHYDROLIPOYL-GCVH + NAD -> PROTEIN-LIPOYLLYSINE + NADH + H+ in the cytosol. RXN-8629 (EC 1.8.1.4), no gene assigned.
- Glycine + H+ + PROTEIN-LIPOYLLYSINE -> CO2 + AMINOMETHYLDIHYDROLIPOYL-GCVH in the cytosol. glycine:H-protein-lipoyllysine oxidoreductase (decarboxylating, acceptor-amino-methylating) (EC 1.4.4.2), no gene assigned.
- AMINOMETHYLDIHYDROLIPOYL-GCVH + Tetrahydrofolate -> NH3 + 5-10-Methylenetetrahydrofolate + DIHYDROLIPOYL-GCVH in the cytosol. [protein]-8-S-aminomethyldihydrolipoyllysine:tetrahydrofolate aminomethyltransferase (ammonia-forming) (EC 2.1.2.10), no gene assigned.